One subsystem of Shewanella_sp_S7_bc7_testmultiplegenomes (TheMEMOLab/SalmonMicrobialGenomeAtlas_SMGA), a genome-scale metabolic model of Shewanella sp. S7: 29 reactions and 16 genes.

- ATP + D-Glycero-D-manno-heptose 7-phosphate => ADP + D-Glycero-D-manno-heptose 1,7-bisphosphate + H+ in the cytosol. D-glycero-D-manno-heptose 7-phosphate kinase, encoded by Shewanella_sp._S7_bc7__testmultiplegenomes.RAST.CDS.1677 or Shewanella_sp._S7_bc7__testmultiplegenomes.RAST.CDS.1677.
- D-Glycero-D-manno-heptose 1,7-bisphosphate + H2O => D-Glycero-D-manno-heptose 1-phosphate + phosphate in the cytosol. D-glycero-D-manno-heptose 1,7-bisphosphate phosphatase, encoded by Shewanella_sp._S7_bc7__testmultiplegenomes.RAST.CDS.800.
- ATP + D-Glycero-D-manno-heptose 1-phosphate + H+ => ADP-D-glycero-D-manno-heptose + Diphosphate in the cytosol. D-glycero-D-manno-hepose 1-phosphate adenyltransferase (EC 2.7.7.70), encoded by Shewanella_sp._S7_bc7__testmultiplegenomes.RAST.CDS.1677 or Shewanella_sp._S7_bc7__testmultiplegenomes.RAST.CDS.1677.
- ADP-D-glycero-D-manno-heptose => ADP-L-glycero-D-manno-heptose in the cytosol. ADP-D-glycero-D-manno-heptose epimerase (EC 5.1.3.20), no gene assigned.
- ADP-L-glycero-D-manno-heptose + KDO(2)-lipid (A) => ADP + H+ + heptosyl-kdo2-lipidA in the cytosol. heptosyltransferase I (LPS core synthesis) (EC 2.4), no gene assigned.
- ADP-L-glycero-D-manno-heptose + heptosyl-kdo2-lipidA => ADP + H+ + heptosyl-heptosyl-kdo2-lipidA in the cytosol. heptosyltransferase II (LPS core synthesis) (EC 2), encoded by Shewanella_sp._S7_bc7__testmultiplegenomes.RAST.CDS.2544.
- ATP + heptosyl-heptosyl-kdo2-lipidA => ADP + H+ + phospho-heptosyl-heptosyl-kdo2-lipidA in the cytosol. LPS heptose kinase I (LPS core synthesis), no gene assigned.
- ADP-L-glycero-D-manno-heptose + phospho-heptosyl-heptosyl-kdo2-lipidA => ADP + H+ + heptosyl-phospho-heptosyl-heptosyl-kdo2-lipidA in the cytosol. heptosyltransferase III (LPS core synthesis), no gene assigned.
- ATP + heptosyl-phospho-heptosyl-heptosyl-kdo2-lipidA => ADP + H+ + phospho-heptosyl-phospho-heptosyl-heptosyl-kdo2-lipidA in the cytosol. LPS heptose kinase II (LPS core synthesis), no gene assigned.
- CMP-3-deoxy-D-manno-octulosonate + phospho-heptosyl-phospho-heptosyl-heptosyl-kdo2-lipidA => CMP + H+ + kdo-phospho-heptosyl-phospho-heptosyl-heptosyl-kdo2-lipidA in the cytosol. 3-deoxy-D-manno-octulosonic acid transferase III (LPS core biosynthesis), no gene assigned.
- dTDP-L-rhamnose + kdo-phospho-heptosyl-phospho-heptosyl-heptosyl-kdo2-lipidA => dTDP + H+ + inner core oligosaccharide lipid A (E coli) in the cytosol. rhamnosyltransferase I (LPS core biosynthesis), no gene assigned.
- inner core oligosaccharide lipid A (E coli) + UDPglucose => glucosyl-inner core oligosaccharide lipid A + H+ + UDP in the cytosol. glucosyltransferase I (LPS core synthesis), no gene assigned.
- glucosyl-inner core oligosaccharide lipid A + UDPglucose => galactosyl-glucosyl-inner core oligosaccharide lipid A + H+ + UDP in the cytosol. galactosyltransferase I (LPS core synthesis), no gene assigned.
- galactosyl-glucosyl-inner core oligosaccharide lipid A + UDPglucose => glucosyl-galactosyl-glucosyl-inner core oligosaccharide lipid A + H+ + UDP in the cytosol. glucosyltransferase II (LPS core synthesis), no gene assigned.
- glucosyl-galactosyl-glucosyl-inner core oligosaccharide lipid A + UDPglucose => glucosyl-glucosyl-galactosyl-glucosyl-inner core oligosaccharide lipid A + H+ + UDP in the cytosol. glucosyltransferase III (LPS core synthesis), no gene assigned.
- ADP-L-glycero-D-manno-heptose + glucosyl-glucosyl-galactosyl-glucosyl-inner core oligosaccharide lipid A => ADP + core oligosaccharide lipid A + H+ in the cytosol. heptosyltransferase IV (LPS core synthesis) (EC 2.4.1.56), no gene assigned.
- D-Arabinose 5-phosphate + H2O + Phosphoenolpyruvate <=> 3-Deoxy-D-manno-octulosonate 8-phosphate + phosphate in the cytosol. 3-deoxy-D-manno-octulosonic-acid 8-phosphate synthease, reversible, encoded by Shewanella_sp._S7_bc7__testmultiplegenomes.RAST.CDS.3453.
- H2O + 3-Deoxy-D-manno-octulosonate 8-phosphate => 3-Deoxy-D-manno-2-octulosonate + phosphate in the cytosol. 3-deoxy-manno-octulosonate-8-phosphatase (EC 3.1.3.45), encoded by Shewanella_sp._S7_bc7__testmultiplegenomes.RAST.CDS.3263.
- CTP + 3-Deoxy-D-manno-2-octulosonate => CMP-3-deoxy-D-manno-octulosonate + Diphosphate in the cytosol. 3-deoxy-manno-octulosonate cytidylyltransferase (EC 2.7.7.38), encoded by Shewanella_sp._S7_bc7__testmultiplegenomes.RAST.CDS.111.
- CMP-3-deoxy-D-manno-octulosonate + KDO-lipid IV(A) <=> CMP + H+ + KDO(2)-lipid IV(A) in the cytosol. 3-deoxy-D-manno-octulosonic acid transferase, encoded by Shewanella_sp._S7_bc7__testmultiplegenomes.RAST.CDS.2546.
- Dodecanoyl-ACP (n-C12:0ACP) + KDO(2)-lipid IV(A) => acyl carrier protein + KDO(2)-lipid IV(A) with laurate in the cytosol. Endotoxin Synthesis (lauroyl transferase) (EC 2.3.1.241), encoded by Shewanella_sp._S7_bc7__testmultiplegenomes.RAST.CDS.1678.
- KDO(2)-lipid IV(A) with laurate + Myristoyl-ACP (n-C14:0ACP) => acyl carrier protein + KDO(2)-lipid (A) in the cytosol. Endotoxin Synthesis (myristoyl transferase) (EC 2.3.1.243), encoded by Shewanella_sp._S7_bc7__testmultiplegenomes.RAST.CDS.4522.
- CMP-3-deoxy-D-manno-octulosonate + 2,3,23-Tetrakis(beta-hydroxymyristoyl)-D-glucosaminyl-1,6-beta-D-glucosamine 1,4-bisphosphate => CMP + H+ + KDO-lipid IV(A) in the cytosol. 3-deoxy-D-manno-octulosonic acid transferase (EC 2.4.99.12), encoded by Shewanella_sp._S7_bc7__testmultiplegenomes.RAST.CDS.2546.
- dTDP-4-dehydro-6-deoxy-L-mannose(2-) + H+ + NADPH <=> dTDP-L-rhamnose + NADP+ in the cytosol. dTDP-4-dehydrorhamnose reductase, reversible, encoded by Shewanella_sp._S7_bc7__testmultiplegenomes.RAST.CDS.3059 or Shewanella_sp._S7_bc7__testmultiplegenomes.RAST.CDS.4123.
- H2O + UDP-3-O-(3-hydroxytetradecanoyl)-N-acetylglucosamine => Acetate + UDP-3-O-(3-hydroxytetradecanoyl)-D-glucosamine in the cytosol. UDP-3-O-acetylglucosamine deacetylase (EC 3.5.1.108), encoded by Shewanella_sp._S7_bc7__testmultiplegenomes.RAST.CDS.3028.
- (R)-3-Hydroxytetradecanoyl-[acyl-carrier protein] + UDP-3-O-(3-hydroxytetradecanoyl)-D-glucosamine => acyl carrier protein + H+ + UDP-2,3-bis(3-hydroxytetradecanoyl)glucosamine in the cytosol. UDP-3-O-(3-hydroxymyristoyl)glucosamine acyltransferase (EC 2.3.1.191), encoded by Shewanella_sp._S7_bc7__testmultiplegenomes.RAST.CDS.4110.
- 2,3-Bis(3-hydroxytetradecanoyl)-beta-D-glucosaminyl 1-phosphate + UDP-2,3-bis(3-hydroxytetradecanoyl)glucosamine => H+ + Lipid A Disaccharide + UDP in the cytosol. Lipid A disaccaride synthase (EC 2.4.1.182), encoded by Shewanella_sp._S7_bc7__testmultiplegenomes.RAST.CDS.4113.
- ATP + Lipid A Disaccharide => ADP + H+ + 2,3,23-Tetrakis(beta-hydroxymyristoyl)-D-glucosaminyl-1,6-beta-D-glucosamine 1,4-bisphosphate in the cytosol. Tetraacyldisaccharide 4kinase (EC 2.7.1.130), encoded by Shewanella_sp._S7_bc7__testmultiplegenomes.RAST.CDS.4329.
- H2O + UDP-2,3-bis(3-hydroxytetradecanoyl)glucosamine => 2 H+ + 2,3-Bis(3-hydroxytetradecanoyl)-beta-D-glucosaminyl 1-phosphate + UMP in the cytosol. UDP-sugar hydrolase (EC 3.6.1.54), encoded by Shewanella_sp._S7_bc7__testmultiplegenomes.RAST.CDS.4246.

Subsystem: Lipopolysaccharide biosynthesis